Nitrotoluene degradation in Streptococcus pyogenes str. Manfredo
Subsystem of 160491.19 (emmamglass/PATHGENN), a genome-scale metabolic model of Streptococcus pyogenes str. Manfredo. It holds 3 reactions and 2 genes.
The model file names no subsystems; reactions are grouped by the subsystem or pathway that their identifiers have in BiGG, VMH, KEGG or MetaCyc, so a group may be only a fragment of its pathway.
Identifiers like mart:BTR34_17635 are KEGG genes, often of other species, which seem to stand in for this genome's matching genes.

reaction | equation | compartment | EC | gene rule | PMID
rxn07804 | Trinitrotoluene + 2 NADPH + 2 H+ <-> 4-Hydroxylamino-2,6-dinitrotoluene + H2O + 2 NADP | cytosol | 1.-.-.- | mart:BTR34_17635 or caph:CGC49_06600 | -
rxn07807 | 2 NADH + 2 H+ + Trinitrotoluene <-> H2O + 2 NAD + 4-Hydroxylamino-2,6-dinitrotoluene | cytosol | 1.-.-.- | mart:BTR34_17635 or caph:CGC49_06600 | -
rxn07832 | 2 NADH + 2 H+ + Trinitrotoluene <-> 2-Hydroxylamino-4,6-dinitrotoluene + H2O + 2 NAD | cytosol | 1.-.-.- | mart:BTR34_17635 or caph:CGC49_06600 | -

Genes: mart:BTR34_17635, caph:CGC49_06600